One subsystem of KBase model GCF_000019845.1, a genome-scale metabolic model of Beijerinckia indica subsp. indica ATCC 9039: 11 reactions and 12 genes.
The model file names no subsystems; reactions are grouped by the subsystem or pathway that their identifiers have in BiGG, VMH, KEGG or MetaCyc, so a group may be only a fragment of its pathway.

1. (S)-malate:NAD+ oxidoreductase, EC 1.1.1.299, 1.1.1.37
   NAD + L-Malate <=> NADH + Oxaloacetate + H+  (cytosol)
   Genes: BIND_RS18330

2. acetyl-CoA:oxaloacetate C-acetyltransferase (thioester-hydrolysing), EC 2.3.3.1, 2.3.3.16, 2.3.3.3
   H2O + Acetyl-CoA + Oxaloacetate => CoA + H+ + Citrate  (cytosol)
   Genes: BIND_RS07155

3. citrate hydro-lyase (cis-aconitate-forming), EC 4.2.1.3, 4.2.1.4
   Citrate <=> H2O + cis-Aconitate  (cytosol)
   Genes: BIND_RS05995 and BIND_RS04615

4. isocitrate hydro-lyase (cis-aconitate-forming), EC 4.2.1.3
   Isocitrate <=> H2O + cis-Aconitate  (cytosol)
   Genes: BIND_RS05995 and BIND_RS04615

5. Succinate:CoA ligase (ADP-forming), EC 6.2.1.5
   ATP + CoA + Succinate <=> ADP + Phosphate + Succinyl-CoA  (cytosol)
   Genes: BIND_RS18335 and BIND_RS18340

6. succinyl-CoA:enzyme N6-(dihydrolipoyl)lysine S-succinyltransferase, EC 2.3.1.61
   Succinyl-CoA + Dihydrolipoamide <=> CoA + S-Succinyldihydrolipoamide  (cytosol)
   Genes: BIND_RS18350

7. 3-Carboxy-1-hydroxypropyl-ThPP:lipoamde, EC 1.2.4.2
   Lipoamide + 3-Carboxy-1-hydroxypropyl-ThPP <=> TPP + S-Succinyldihydrolipoamide  (cytosol)
   Genes: BIND_RS18345

8. 2-Oxoglutarate:Thiamin diphosphate 2-oxidoreductase(decarboxylating, EC 1.2.4.2
   2-Oxoglutarate + TPP + H+ => CO2 + 3-Carboxy-1-hydroxypropyl-ThPP  (cytosol)
   Genes: BIND_RS18345

9. (S)-malate hydro-lyase (fumarate-forming), EC 4.2.1.2
   L-Malate <=> H2O + Fumarate  (cytosol)
   Genes: BIND_RS14710 or BIND_RS16445

10. Isocitrate:NADP+ oxidoreductase (decarboxylating), EC 1.1.1.42
   NADP + Isocitrate <=> NADPH + H+ + Oxalosuccinate  (cytosol)
   Genes: BIND_RS05750 and BIND_RS12855

11. oxalosuccinate carboxy-lyase (2-oxoglutarate-forming), EC 1.1.1.42, 4.1.1.-
   H+ + Oxalosuccinate => CO2 + 2-Oxoglutarate  (cytosol)
   Genes: BIND_RS05750 and BIND_RS12855

Genes: BIND_RS05750, BIND_RS12855, BIND_RS18345, BIND_RS18350, BIND_RS18330, BIND_RS18335, BIND_RS18340, BIND_RS14710, BIND_RS16445, BIND_RS05995, BIND_RS04615, BIND_RS07155

Subsystem: Citrate cycle (TCA cycle)